DBVPG1373 (cdanielmachado/yeast_36_strains): Pantothenate and CoA biosynthesis
Organism: Saccharomyces cerevisiae S288C
10 reactions and 7 genes.
The model file names no subsystems; reactions are grouped by the subsystem or pathway that their identifiers have in BiGG, VMH, KEGG or MetaCyc, so a group may be only a fragment of its pathway.

reaction | equation | compartment | EC | gene rule | PMID
Acyl carrier protein synthase  mitochondrial | CoA + H2O → 2 H+ + Pantetheine 4'-phosphate + Adenosine 3',5'-bisphosphate | mitochondria | 3, 3.6.1.- | PPT2 | -
Panthetheine phosphate adenylyltransferase | ATP + H+ + Pantetheine 4'-phosphate → Dephospho-CoA + Diphosphate | mitochondria | 2.7.7.3 | - | -
Dephospho CoA kinase  mitochondrial | ATP + Dephospho-CoA → ADP + CoA + H+ | mitochondria | 2.7.1.24 | - | -
Biotin synthase | Dethiobiotin + Sulfur ⇌ Biotin + 2 H+ | cytosol | 2.8.1.6 | BIO2 | -
CoA hydrolase  peroxisomal | CoA + H2O → 2 H+ + Pantetheine 4'-phosphate + Adenosine 3',5'-bisphosphate | peroxisome/glyoxysome | 3, 3.6.1.- | PCD1 | -
2 dehydropantoate 2 reductase  mitochondrial | 2-Dehydropantoate + H+ + NADPH → NADP+ + (R)-Pantoate | mitochondria | 1.1.1.169 | ILV5 | -
Poylamine oxidase | N1 Acetylspermine + H2O + O2 → N1-Acetylspermidine + 3 Aminopropanal + Hydrogen peroxide | cytosol | 1.5.3.16 | FMS1 | -
Polyamine oxidase | N1-Acetylspermidine + H2O + O2 → 3 Aminopropanal + N Acetylputrescine + Hydrogen peroxide | cytosol | - | FMS1 | -
Aldehyde dehydrogenase  3 aminopropanal  NAD | 3 Aminopropanal + H2O + NAD+ → Beta-Alanine + 2 H+ + NADH | cytosol | 1.2.1, 1.2.1.19, 1.2.1.3 | ALD2 or ALD3 | -
Poylamine oxidase | H2O + O2 + Spermine → 3 Aminopropanal + Hydrogen peroxide + Spermidine | cytosol | 1.5.3.16, 1.5.3.17 | FMS1 | -